Exopolysaccharide biosynthesis - Pseudomonas sp. Os17
KEGG pathway psos00543
Organism: Pseudomonas sp. Os17 (Prokaryotes > Bacteria > other Gammaproteobacteria > Pseudomonas)
Derived from the reference map by orthology, which does not show that the pathway is active here.
Class: Metabolism > Glycan biosynthesis and metabolism

Genes
- POS17_1029: alginate biosynthesis protein Alg8 [K19290; EC 2.4.1.33]
- POS17_1028: alginate biosynthesis protein Alg44 [K19291; EC 2.4.1.33]
- POS17_1022: alginate biosynthesis protein AlgI [K19294]
- POS17_1021: alginate biosynthesis protein AlgJ [K19295]
- algF (POS17_1020): alginate biosynthesis protein AlgF [K19296]
- POS17_1024: alginate biosynthesis protein AlgX [K19293]
- POS17_0168: biofilm PGA synthesis N-glycosyltransferase PgaC [K11936; EC 2.4.1.-]
- pgaD (POS17_0169): biofilm PGA synthesis protein PgaD [K11937]
- POS17_0261: serine O-acetyltransferase [K00640; EC 2.3.1.30]
- POS17_4946: serine O-acetyltransferase [K00640; EC 2.3.1.30]
